Lactobacillus reuteri SD2112 (Tjmoutinho/Lactobacillus): Geraniol degradation
Organism: Limosilactobacillus reuteri SD2112
4 reactions and 2 genes.
The model file names no subsystems; reactions are grouped by the subsystem or pathway that their identifiers have in BiGG, VMH, KEGG or MetaCyc, so a group may be only a fragment of its pathway.

1. rxn07875, EC 1.2.1.-, 1.2.1.86
   H2O + NAD + Geranial <=> NADH + 2 H+ + Geranic acid  (cytosol)
   Genes: 491077_._3_._peg_._815

2. rxn07876, EC 1.2.1.-
   H2O + NAD + (R)-(+)-Citronellal <=> NADH + 2 H+ + Citronellate  (cytosol)
   Genes: 491077_._3_._peg_._815

3. rxn07885, EC 1.2.1.-
   H2O + NAD + (S)-(-)-Citronellal <=> NADH + 2 H+ + Citronellate  (cytosol)
   Genes: 491077_._3_._peg_._815

4. 3-hydroxy-5-methylhex-4-enoyl-CoA:NAD+ oxidoreductase, EC 1.1.1.35
   NAD + 3-Hydroxy-5-methylhex-4-enoyl-CoA <=> NADH + H+ + 5-Methyl-3-oxo-4-hexenoyl-CoA  (cytosol)
   Genes: 491077_._3_._peg_._365

Genes: 491077_._3_._peg_._815, 491077_._3_._peg_._365